AGORA2 Escherichia coli P02997067 6: Nucleotide interconversion
Organism: Escherichia coli P02997067 6
77 reactions and 47 genes.

reaction | equation | compartment | EC | gene rule | PMID
2,3-Cyclic UMP 3-nucleotidohydrolase | 2,3-cyclic UMP(1-) + H2O → 3-UMP(2-) + H+ | cytosol | 3.1.4.16 | ECP029970676_RS26745 | -
2,3-Cyclic CMP 3-nucleotidohydrolase | 2,3-Cyclic CMP + H2O → 3-cmp + H+ | cytosol | 3.1.4.16 | ECP029970676_RS26745 | -
2,3-Cyclic AMP 3-nucleotidohydrolase | 2,3-Cyclic AMP + H2O → 3-AMP(2-) + H+ | cytosol | 3.1.4.16 | ECP029970676_RS26745 | -
2,3-Cyclic GMP 3-nucleotidohydrolase | 2,3-Cyclic GMP + H2O → 3-GMP + H+ | cytosol | 3.1.4.16 | ECP029970676_RS26745 | -
Adenylate Kinase | AMP + ATP ⇌ 2 ADP | cytosol | 2.7.4.3 | 1116131.3.910_17.peg | -
adenylate kinase (Inorganic triphosphate) | AMP + triphosphate(5-) ⇌ ADP + Diphosphate | cytosol | 2.7.4.3 | ECP029970676_RS04800 | -
Adentylate Kinase (GTP) | AMP + GTP ⇌ ADP + GDP | cytosol | 2.7.4.10, 2.7.4.4 | 1116131.3.910_17.peg | -
Adenylate Cyclase | ATP → 3,5-cyclic AMP(1-) + Diphosphate | cytosol | 4.6.1.1 | (ECP029970676_RS24395 or ECP029970676_RS20495) or (ECP029970676_RS20495 or ECP029970676_RS24395) | -
ADPribose Diphosphatase | ADPribose + H2O → AMP + 2 H+ + alpha-D-Ribose 5-phosphate | cytosol | 3.6.1.13 | ECP029970676_RS20390 | -
AMP nucleosidase | AMP + H2O → Adenine + alpha-D-Ribose 5-phosphate | cytosol | 3.2.2.4 | ECP029970676_RS14205 | -
adenine deaminase | Adenine + H2O + H+ → Hypoxanthine + Ammonium | cytosol | 3.5.4.2 | ECP029970676_RS23575 | -
hypoxanthine dehydrogenase | H2O + Hypoxanthine + NAD+ → H+ + NADH + Xanthine | cytosol | 1.17.1.4 | ECP029970676_RS19305 or ECP029970676_RS19310 or ECP029970676_RS19315 | -
Purine-Nucleoside Phosphorylase (Xanthosine) | phosphate + xanthosine ⇌ alpha-D-Ribose 1-phosphate + Xanthine | cytosol | 2.4.2.-, 2.4.2.1 | ECP029970676_RS28005 or ECP029970676_RS16755 | -
Purine-Nucleoside Phosphorylase (Adenosine) | Adenosine + phosphate ⇌ Adenine + alpha-D-Ribose 1-phosphate | cytosol | 2.4.2.1 | ECP029970676_RS28005 or ECP029970676_RS16755 | -
Ap4A hydrolase | P(1),P(4)-bis(5-adenosyl) tetraphosphate(4-) + H2O → 2 ADP + 2 H+ | cytosol | 3.6.1.41 | ECP029970676_RS02555 | -
3, 5-Bisphosphate Nucleotidase | H2O + adenosine 3,5-bismonophosphate(4-) → AMP + phosphate | cytosol | 3.1.3.7, 3.1.3.97 | ECP029970676_RS26750 | -
ATPcytidine 5-Phosphotransferase | ATP + Cytidine → ADP + CMP + H+ | cytosol | 2.7.1.213, 2.7.1.48 | ECP029970676_RS14800 | -
cytidine kinase (GTP) | Cytidine + GTP → CMP + GDP + H+ | cytosol | 2.7.1.213, 2.7.1.48 | ECP029970676_RS14800 | -
Cytidylate Kinase (CMP) | ATP + CMP ⇌ ADP + CDP | cytosol | 2.7.4.14, 2.7.4.25 | ECP029970676_RS07060 | -
adenylate kinase (CTP) | AMP + CTP ⇌ ADP + CDP | cytosol | - | 1116131.3.910_17.peg | -
Nucleoside-Diphosphate Kinase (ATP:CDP) | ATP + CDP ⇌ ADP + CTP | cytosol | 2.7.4.6 | ECP029970676_RS17315 | -
dCTP deaminase | CTP + H2O + H+ → Ammonium + UTP | cytosol | 3.5.4.13 | ECP029970676_RS14795 | -
CTP Synthase (NH3) | ATP + Ammonium + UTP → ADP + CTP + 2 H+ + phosphate | cytosol | 6.3.4.2 | ECP029970676_RS18810 | -
ribonucleoside-triphosphate reductase (CTP) | CTP + Reduced thioredoxin → dCTP + H2O + Oxidized thioredoxin | cytosol | 1.17.4.2 | ECP029970676_RS26855 | -
adenylate kinase (dCTP) | AMP + dCTP ⇌ ADP + dCDP | cytosol | - | 1116131.3.910_17.peg | -
Cytidylate Kinase (dCMP) | ATP + dCMP ⇌ ADP + dCDP | cytosol | 2.7.4.13, 2.7.4.14, 2.7.4.25 | ECP029970676_RS07060 | -
Nucleoside-Diphosphate Kinase (ATP:dCDP) | ATP + dCDP ⇌ ADP + dCTP | cytosol | 2.7.4.6 | ECP029970676_RS17315 | -
dCTP deaminase | dCTP + H2O + H+ → dUTP + Ammonium | cytosol | 3.5.4.13 | ECP029970676_RS14795 | -
adenylate kinase (dUTP) | AMP + dUTP ⇌ ADP + dUDP | cytosol | - | 1116131.3.910_17.peg | -
Nucleoside-Diphosphate Kinase (ATP:dUDP) | ATP + dUDP ⇌ ADP + dUTP | cytosol | 2.7.4.6 | ECP029970676_RS17315 | -
UTPcytidine 5-phosphotransferase | Cytidine + UTP → CMP + H+ + UDP | cytosol | 2.7.1.48 | ECP029970676_RS14800 | -
Nucleoside-Diphosphate Kinase (ATP:UDP) | ATP + UDP ⇌ ADP + UTP | cytosol | 2.7.4.6 | 1116131.3.3395_16.peg | -
ribonucleoside-triphosphate reductase (UTP) | Reduced thioredoxin + UTP → dUTP + H2O + Oxidized thioredoxin | cytosol | 1.17.4.2 | ECP029970676_RS26855 | -
Uridine triphosphate:AMP phosphotransferase | AMP + UTP ⇌ ADP + UDP | cytosol | 2.7.4.10 | 1116131.3.910_17.peg | -
Ribonucleoside-Diphosphate Reductase (CDP) | CDP + Reduced thioredoxin → dCDP + H2O + Oxidized thioredoxin | cytosol | 1.17.4.1 | ECP029970676_RS15845 or (ECP029970676_RS18265 and ECP029970676_RS18255 and ECP029970676_RS18260) or ECP029970676_RS15840 | -
Deoxyguanylate Kinase (dGMP:ATP) | ATP + dGMP ⇌ ADP + dGDP | cytosol | 2.7.4.12, 2.7.4.13, 2.7.4.8 | ECP029970676_RS23470 or ECP029970676_RS26120 | -
adenylate kinase (dGTP) | AMP + dGTP ⇌ ADP + dGDP | cytosol | - | 1116131.3.910_17.peg | -
Nucleoside-Diphosphate Kinase (ATP:dGDP) | ATP + dGDP ⇌ ADP + dGTP | cytosol | 2.7.4.6 | ECP029970676_RS17315 | -
Deoxyuridine Kinase (ATP:Deoxyuridine) | ATP + Deoxyuridine → ADP + dUMP + H+ | cytosol | 2.7.1.145, 2.7.1.21 | ECP029970676_RS09925 | -
Thymidylate Synthase | dUMP + 5,10-Methylenetetrahydrofolate → 7,8-Dihydrofolate + dTMP | cytosol | 2.1.1.45 | 1116131.3.3746_20.peg | -
DTMP Kinase | ATP + dTMP → ADP + dTDP | cytosol | 2.7.4.12, 2.7.4.13, 2.7.4.9 | ECP029970676_RS08035 | -
adenylate kinase (dTTP) | AMP + dTTP ⇌ ADP + dTDP | cytosol | - | 1116131.3.910_17.peg | -
Nucleoside-Diphosphate Kinase (ATP:dTDP) | ATP + dTDP ⇌ ADP + dTTP | cytosol | 2.7.4.6 | ECP029970676_RS17315 | -
Deoxyuridine Phosphorylase | Deoxyuridine + phosphate ⇌ 2-Deoxy-D-ribose 1-phosphate + uracil | cytosol | 2.4.2.1, 2.4.2.2, 2.4.2.3, 2.4.2.4 | ECP029970676_RS28005 | -
guanosine-5-triphosphate,3-diphosphate diphosphatase | Guanosine 3-diphosphate 5-triphosphate + H2O → H+ + phosphate + Guanosine 3,5-bis(diphosphate) | cytosol | 3.6.1.40 | ECP029970676_RS24250 | -
guanosine-3,5-bis(diphosphate) 3-diphosphatase | H2O + Guanosine 3,5-bis(diphosphate) → GDP + Diphosphate | cytosol | 3.1.7.2 | ECP029970676_RS18830 or ECP029970676_RS23480 | -
Inosine hydrolase | H2O + Inosine → Hypoxanthine + D-ribose | cytosol | 3.2.2.8 | ECP029970676_RS15495 or ECP029970676_RS02445 | -
Nucleoside-Diphosphate Kinase (ATP:GDP) | ATP + GDP ⇌ ADP + GTP | cytosol | 2.7.4.6 | ECP029970676_RS17315 | -
5-Nucleotidase (dAMP) | dAMP(2-) + H2O → 2-deoxyadenosine + phosphate | cytosol | 3.1.3.5, 3.1.3.89 | ECP029970676_RS04830 | -
Deoxyadenosine Deaminase | 2-deoxyadenosine + H2O + H+ → Deoxyinosine + Ammonium | cytosol | 3.5.4.4 | ECP029970676_RS12185 | -
5-Nucleotidase (AMP) | AMP + H2O → Adenosine + phosphate | cytosol | 3.1.3.5 | ECP029970676_RS04830 | -
5-Nucleotidase (dGMP) | dGMP + H2O → Deoxyguanosine + phosphate | cytosol | 3.1.3.5, 3.1.3.89 | ECP029970676_RS04830 | -
Ribonucleoside-Diphosphate Reductase (ADP) | ADP + Reduced thioredoxin → dADP + H2O + Oxidized thioredoxin | cytosol | 1.17.4.1 | ECP029970676_RS15845 or (ECP029970676_RS18265 and ECP029970676_RS18255 and ECP029970676_RS18260) or ECP029970676_RS15840 | -
adenylate kinase (dATP) | AMP + dATP ⇌ ADP + dADP | cytosol | - | 1116131.3.910_17.peg | -
guanylate kinase (GMPdATP) | dATP + GMP ⇌ dADP + GDP | cytosol | 2.7.4.8 | ECP029970676_RS26120 or ECP029970676_RS23470 | -
Nucleoside-Diphosphate Kinase (ATP:dADP) | ATP + dADP ⇌ ADP + dATP | cytosol | 2.7.4.6 | ECP029970676_RS17315 | -
ATP:AMP Phosphotransferase Ec:2.7.4.11 | ATP + dAMP(2-) ⇌ ADP + dADP | cytosol | 2.7.4.11 | ECP029970676_RS04800 | -
Ribonucleoside-Diphosphate Reductase (GDP) | GDP + Reduced thioredoxin → dGDP + H2O + Oxidized thioredoxin | cytosol | 1.17.4.1 | ECP029970676_RS15845 or (ECP029970676_RS18255 and ECP029970676_RS18260 and ECP029970676_RS18265) or ECP029970676_RS15840 | -
Ribonucleoside-Diphosphate Reductase (UDP) | Reduced thioredoxin + UDP → dUDP + H2O + Oxidized thioredoxin | cytosol | 1.17.4.1 | ECP029970676_RS15845 or (ECP029970676_RS18260 and ECP029970676_RS18255 and ECP029970676_RS18265) or ECP029970676_RS15840 | -
ribonucleoside-triphosphate reductase (ATP) | ATP + Reduced thioredoxin → dATP + H2O + Oxidized thioredoxin | cytosol | 1.17.4.2 | ECP029970676_RS26855 | -
ribonucleoside-triphosphate reductase (GTP) | GTP + Reduced thioredoxin → dGTP + H2O + Oxidized thioredoxin | cytosol | 1.17.4.2 | ECP029970676_RS26855 | -
Sulfate Adenylyltransferase | ATP + H+ + sulfate → 5-adenylyl sulfate(2-) + Diphosphate | cytosol | 2.7.7.4 | 1116131.3.3666_9.peg or 1116131.3.3667_10.peg | -
Adenylyl-Sulfate Kinase | 5-adenylyl sulfate(2-) + ATP → ADP + H+ + Phosphoadenosine phosphosulfate | cytosol | 2.7.1.25 | 1116131.3.3665.peg | -
Thymidine Kinase (ATP:Thymidine) | ATP + Thymidine → ADP + dTMP + H+ | cytosol | 2.7.1.145, 2.7.1.21 | ECP029970676_RS09925 | -
UMP Kinase | ATP + UMP ⇌ ADP + UDP | cytosol | 2.7.4.14, 2.7.4.22, 2.7.4.4 | - | -
Adenylosuccinate Synthase | L-aspartate + GTP + IMP → N6-(1,2-Dicarboxyethyl)-AMP + GDP + 2 H+ + phosphate | cytosol | 6.3.4.4 | 1116131.3.5231.peg | -
ITPcytidine 5-phosphotransferase | Cytidine + ITP(3-) → CMP + H+ + IDP(3-) | cytosol | 2.7.4.14 | ECP029970676_RS07060 | -
Nucleoside-Diphosphate Kinase (ATP:IDP) | ATP + IDP(3-) ⇌ ADP + ITP(3-) | cytosol | 2.7.4.6 | ECP029970676_RS17315 | -
Guanylate Kinase (GMP:ATP) | ATP + GMP ⇌ ADP + GDP | cytosol | 2.7.4.8 | ECP029970676_RS26120 or ECP029970676_RS23470 | -
GMP Reductase | GMP + 2 H+ + NADPH → IMP + NADP+ + Ammonium | cytosol | 1.7.1.7 | 1116131.3.529.peg | -
IMP Dehydrogenase | H2O + IMP + NAD+ → H+ + NADH + Xanthosine 5-phosphate | cytosol | 1.1.1.205 | 1116131.3.3383_19.peg | -
GMP Synthase | ATP + L-glutamine + H2O + Xanthosine 5-phosphate → AMP + L-glutamate + GMP + 2 H+ + Diphosphate | cytosol | 6.3.5.2 | 1116131.3.3384_17.peg | -
5-Nucleotidase (GMP) | GMP + H2O → Guanosine + phosphate | cytosol | 3.1.3.5 | ECP029970676_RS04830 | -
Guanosine ribohydrolase | Guanosine + H2O → Guanine + D-ribose | cytosol | 3.2.2.1 | ECP029970676_RS02445 or ECP029970676_RS15495 | -
guanosine kinase | ATP + Guanosine → ADP + GMP + H+ | cytosol | 2.7.1.73 | ECP029970676_RS04815 | -
5-Nucleotidase (XMP) | H2O + Xanthosine 5-phosphate → phosphate + xanthosine | cytosol | 3.1.3.5 | ECP029970676_RS04830 | -
Xanthosine hydrolase | H2O + xanthosine → D-ribose + Xanthine | cytosol | 3.2.2.8 | ECP029970676_RS15495 or ECP029970676_RS02445 | -

Genes: ECP029970676_RS26745, ECP029970676_RS23575, 1116131.3.910_17.peg, ECP029970676_RS04800, ECP029970676_RS24395, ECP029970676_RS20495, ECP029970676_RS20390, 1116131.3.3665.peg, 1116131.3.5231.peg, ECP029970676_RS14205, ECP029970676_RS02555, ECP029970676_RS26750, ECP029970676_RS18810, ECP029970676_RS14800, ECP029970676_RS07060, ECP029970676_RS12185, ECP029970676_RS14795, ECP029970676_RS23470, ECP029970676_RS26120, ECP029970676_RS08035, ECP029970676_RS09925, ECP029970676_RS28005, 1116131.3.529.peg, 1116131.3.3384_17.peg, ECP029970676_RS02445, ECP029970676_RS15495, ECP029970676_RS04815, ECP029970676_RS24250, ECP029970676_RS19305, ECP029970676_RS19310, ECP029970676_RS19315, 1116131.3.3383_19.peg, ECP029970676_RS17315, 1116131.3.3395_16.peg, ECP029970676_RS04830, ECP029970676_RS18830, ECP029970676_RS23480, ECP029970676_RS16755, ECP029970676_RS15845, ECP029970676_RS18265, ECP029970676_RS18255, ECP029970676_RS18260, ECP029970676_RS15840, ECP029970676_RS26855, 1116131.3.3666_9.peg, 1116131.3.3667_10.peg, 1116131.3.3746_20.peg